Pseudomonas_E_sp_S8_bc07_testmultiplegenomes (TheMEMOLab/SalmonMicrobialGenomeAtlas_SMGA): biotin biosynthesis I
Organism: an organism or community that the file does not name
8 reactions and 11 genes.
The model file names no subsystems; reactions are grouped by the subsystem or pathway that their identifiers have in BiGG, VMH, KEGG or MetaCyc, so a group may be only a fragment of its pathway.

1. biotin synthase, EC 2.8.1.6
   2 S-Adenosyl-L-methionine + L-Cysteine + Dethiobiotin => 2 L-Methionine + L-Alanine + Biotin + 2 5'-Deoxyadenosine  (cytosol)
   Genes: Pseudomonas_E_sp._S8_bc07__testmultiplegenomes.RAST.CDS.5123

2. 3 oxo glutaryl acp methyl ester synthase
   Malonyl-[acyl-carrier protein] + Malonyl-acp-methyl-ester <=> CO2 + ACP + 3-Ketoglutaryl-ACP-methyl-ester  (cytosol)
   Genes: Pseudomonas_E_sp._S8_bc07__testmultiplegenomes.RAST.CDS.6400 or Pseudomonas_E_sp._S8_bc07__testmultiplegenomes.RAST.CDS.3987 or (Pseudomonas_E_sp._S8_bc07__testmultiplegenomes.RAST.CDS.6468 or Pseudomonas_E_sp._S8_bc07__testmultiplegenomes.RAST.CDS.6610) or Pseudomonas_E_sp._S8_bc07__testmultiplegenomes.RAST.CDS.3984 or Pseudomonas_E_sp._S8_bc07__testmultiplegenomes.RAST.CDS.3968

3. 3 oxo glutaryl acp methyl ester reductase, EC 1.1.1.100
   H+ + NADPH + 3-Ketoglutaryl-ACP-methyl-ester <=> NADP+ + 3-Hydroxyglutaryl-ACP-methyl-ester  (cytosol)
   Genes: Pseudomonas_E_sp._S8_bc07__testmultiplegenomes.RAST.CDS.3986 or Pseudomonas_E_sp._S8_bc07__testmultiplegenomes.RAST.CDS.6466

4. RXN 11477c, EC 4.2.1.59
   3-Hydroxyglutaryl-ACP-methyl-ester => H2O + Enoylglutaryl-ACP-methyl-esters  (cytosol)
   Genes: Pseudomonas_E_sp._S8_bc07__testmultiplegenomes.RAST.CDS.3201

5. RXN 11478c, EC 1.3.1.10
   H+ + NADPH + Enoylglutaryl-ACP-methyl-esters <=> NADP+ + Glutaryl-ACP-methyl-esters  (cytosol)
   Genes: Pseudomonas_E_sp._S8_bc07__testmultiplegenomes.RAST.CDS.569

6. RXN 11479c, EC 2.3.1.41
   Malonyl-[acyl-carrier protein] + Glutaryl-ACP-methyl-esters => CO2 + ACP + 3-Ketopimeloyl-ACP-methyl-esters  (cytosol)
   Genes: Pseudomonas_E_sp._S8_bc07__testmultiplegenomes.RAST.CDS.6400 or Pseudomonas_E_sp._S8_bc07__testmultiplegenomes.RAST.CDS.3984 or Pseudomonas_E_sp._S8_bc07__testmultiplegenomes.RAST.CDS.3968 or Pseudomonas_E_sp._S8_bc07__testmultiplegenomes.RAST.CDS.3987

7. 3 oxo pimeloyl acp methyl ester reductase, EC 1.1.1.100
   H+ + NADPH + 3-Ketopimeloyl-ACP-methyl-esters <=> NADP+ + 3-hydroxypimeloyl-ACP-methyl-esters  (cytosol)
   Genes: Pseudomonas_E_sp._S8_bc07__testmultiplegenomes.RAST.CDS.3986 or Pseudomonas_E_sp._S8_bc07__testmultiplegenomes.RAST.CDS.6466

8. RXN 11481c, EC 4.2.1.59
   3-hydroxypimeloyl-ACP-methyl-esters => H2O + Enoylpimeloyl-ACP-methyl-esters  (cytosol)
   Genes: Pseudomonas_E_sp._S8_bc07__testmultiplegenomes.RAST.CDS.3201

Genes: Pseudomonas_E_sp._S8_bc07__testmultiplegenomes.RAST.CDS.5123, Pseudomonas_E_sp._S8_bc07__testmultiplegenomes.RAST.CDS.3986, Pseudomonas_E_sp._S8_bc07__testmultiplegenomes.RAST.CDS.6466, Pseudomonas_E_sp._S8_bc07__testmultiplegenomes.RAST.CDS.3201, Pseudomonas_E_sp._S8_bc07__testmultiplegenomes.RAST.CDS.569, Pseudomonas_E_sp._S8_bc07__testmultiplegenomes.RAST.CDS.6400, Pseudomonas_E_sp._S8_bc07__testmultiplegenomes.RAST.CDS.3984, Pseudomonas_E_sp._S8_bc07__testmultiplegenomes.RAST.CDS.3968, Pseudomonas_E_sp._S8_bc07__testmultiplegenomes.RAST.CDS.3987, Pseudomonas_E_sp._S8_bc07__testmultiplegenomes.RAST.CDS.6468, Pseudomonas_E_sp._S8_bc07__testmultiplegenomes.RAST.CDS.6610